One subsystem of AGORA2 Escherichia coli O157 H7 str H093800014, a genome-scale metabolic model of Escherichia coli O157 H7 str H093800014, version 2.01: 1132 reactions (part 3 of 5).

447. beta-glucuronidase reaction product export Dihydroxyvoriconazole, periplasmatic
   Dihydroxyvoriconazole [cytosol] -> Dihydroxyvoriconazole [periplasm]

448. Dihydroxyvoriconazole diffusion extracellular to periplasm
   Dihydroxyvoriconazole [extracellular space] <-> Dihydroxyvoriconazole [periplasm]

449. 2-deoxy-D-ribose diffusion extracellular to periplasm
   2-deoxy-D-ribose [extracellular space] <-> 2-deoxy-D-ribose [periplasm]

450. Deoxyribose transport via ABC system, periplasmatic
   ATP [cytosol] + 2-deoxy-D-ribose [periplasm] + Water [cytosol] -> ADP [cytosol] + 2-deoxy-D-ribose [cytosol] + proton [cytosol] + hydrogenphosphate [cytosol]

451. Deoxyuridine diffusion extracellular to periplasm
   Deoxyuridine [extracellular space] <-> Deoxyuridine [periplasm]

452. deoxyuridine transport in via proton symport, periplasmatic
   Deoxyuridine [periplasm] + proton [periplasm] -> Deoxyuridine [cytosol] + proton [cytosol]

453. Dextrorphan O-Glucuronide diffusion extracellular to periplasm
   Dextrorphan O-Glucuronide [extracellular space] <-> Dextrorphan O-Glucuronide [periplasm]

454. Glucuronate transport in via proton symport Dextrorphan O-Glucuronide, periplasmatic
   Dextrorphan O-Glucuronide [periplasm] + proton [periplasm] -> Dextrorphan O-Glucuronide [cytosol] + proton [cytosol]

455. beta-glucuronidase reaction product export Dextrorphan, periplasmatic
   Dextrorphan [cytosol] -> Dextrorphan [periplasm]

456. Dextrorphan diffusion extracellular to periplasm
   Dextrorphan [extracellular space] <-> Dextrorphan [periplasm]

457. Efavirenz Glucuronide diffusion extracellular to periplasm
   Efavirenz Glucuronide [extracellular space] <-> Efavirenz Glucuronide [periplasm]

458. Glucuronate transport in via proton symport Efavirenz Glucuronide, periplasmatic
   Efavirenz Glucuronide [periplasm] + proton [periplasm] -> Efavirenz Glucuronide [cytosol] + proton [cytosol]

459. beta-glucuronidase reaction product export Efavirenz, periplasmatic
   Efavirenz [cytosol] -> Efavirenz [periplasm]

460. Efavirenz diffusion extracellular to periplasm
   Efavirenz [extracellular space] <-> Efavirenz [periplasm]

461. Eltrombopag Glucuronide (M2) diffusion extracellular to periplasm
   Eltrombopag Glucuronide (M2) [extracellular space] <-> Eltrombopag Glucuronide (M2) [periplasm]

462. Glucuronate transport in via proton symport Eltrombopag Glucuronide (M2), periplasmatic
   Eltrombopag Glucuronide (M2) [periplasm] + proton [periplasm] -> Eltrombopag Glucuronide (M2) [cytosol] + proton [cytosol]

463. Eltrombopag M3 (Glucuronide Conjugate) diffusion extracellular to periplasm
   Eltrombopag M3 (Glucuronide Conjugate) [extracellular space] <-> Eltrombopag M3 (Glucuronide Conjugate) [periplasm]

464. Glucuronate transport in via proton symport Eltrombopag M3 (Glucuronide Conjugate), periplasmatic
   Eltrombopag M3 (Glucuronide Conjugate) [periplasm] + proton [periplasm] -> Eltrombopag M3 (Glucuronide Conjugate) [cytosol] + proton [cytosol]

465. Eltrombopag M4 (Glucuronide Conjugate) diffusion extracellular to periplasm
   Eltrombopag M4 (Glucuronide Conjugate) [extracellular space] <-> Eltrombopag M4 (Glucuronide Conjugate) [periplasm]

466. Glucuronate transport in via proton symport Eltrombopag M4 (Glucuronide Conjugate), periplasmatic
   Eltrombopag M4 (Glucuronide Conjugate) [periplasm] + proton [periplasm] -> Eltrombopag M4 (Glucuronide Conjugate) [cytosol] + proton [cytosol]

467. beta-glucuronidase reaction product export Eltrombopag, periplasmatic
   Eltrombopag [cytosol] -> Eltrombopag [periplasm]

468. Eltrombopag diffusion extracellular to periplasm
   Eltrombopag [extracellular space] <-> Eltrombopag [periplasm]

469. 17beta-estradiol 3-glucosiduronic acid diffusion extracellular to periplasm
   17beta-estradiol 3-glucosiduronic acid [extracellular space] <-> 17beta-estradiol 3-glucosiduronic acid [periplasm]

470. Glucuronate transport in via proton symport estradiol-17-glucuronide, periplasmatic
   17beta-estradiol 3-glucosiduronic acid [periplasm] + proton [periplasm] -> 17beta-estradiol 3-glucosiduronic acid [cytosol] + proton [cytosol]

471. beta-glucuronidase reaction product export estradiol, periplasmatic
   Estradiol c [cytosol] -> Estradiol c [periplasm]

472. estradiol diffusion extracellular to periplasm
   Estradiol c [extracellular space] <-> Estradiol c [periplasm]

473. 16-Glucuronide-estriol diffusion extracellular to periplasm
   16-Glucuronide-estriol [extracellular space] <-> 16-Glucuronide-estriol [periplasm]

474. Glucuronate transport in via proton symport estriol-16-glucuronide, periplasmatic
   16-Glucuronide-estriol [periplasm] + proton [periplasm] -> 16-Glucuronide-estriol [cytosol] + proton [cytosol]

475. beta-glucuronidase reaction product export estriol, periplasmatic
   Estriol c [cytosol] -> Estriol c [periplasm]

476. estriol diffusion extracellular to periplasm
   Estriol c [extracellular space] <-> Estriol c [periplasm]

477. estrone 3-glucosiduronic acid diffusion extracellular to periplasm
   estrone 3-glucosiduronic acid [extracellular space] <-> estrone 3-glucosiduronic acid [periplasm]

478. Glucuronate transport in via proton symport Estrone-3-glucuronide, periplasmatic
   estrone 3-glucosiduronic acid [periplasm] + proton [periplasm] -> estrone 3-glucosiduronic acid [cytosol] + proton [cytosol]

479. estrone diffusion extracellular to periplasm
   Estrone cytosol [extracellular space] <-> Estrone cytosol [periplasm]

480. beta-glucuronidase reaction product export estrone, periplasmatic
   Estrone cytosol [cytosol] -> Estrone cytosol [periplasm]

481. etha[c] diffusion extracellular to periplasm
   Ethanolamine [extracellular space] <-> Ethanolamine [periplasm]

482. Ethanolamine transport in via proton symport, periplasmatic
   Ethanolamine [periplasm] + proton [periplasm] -> Ethanolamine [cytosol] + proton [cytosol]

483. ethanesulfonate diffusion extracellular to periplasm
   ethanesulfonate [extracellular space] <-> ethanesulfonate [periplasm]

484. ethanesulfonate transport via ABC system, periplasmatic
   ATP [cytosol] + ethanesulfonate [periplasm] + Water [cytosol] -> ADP [cytosol] + ethanesulfonate [cytosol] + proton [cytosol] + hydrogenphosphate [cytosol]

485. ethanol diffusion extracellular to periplasm
   Ethanol [extracellular space] <-> Ethanol [periplasm]

486. ethanol reversible transport via proton symport, periplasmatic
   Ethanol [periplasm] + proton [periplasm] <-> Ethanol [cytosol] + proton [cytosol]

487. Ezetimibe Glucuronide diffusion extracellular to periplasm
   Ezetimibe Glucuronide [extracellular space] <-> Ezetimibe Glucuronide [periplasm]

488. Glucuronate transport in via proton symport Ezetimibe Glucuronide, periplasmatic
   Ezetimibe Glucuronide [periplasm] + proton [periplasm] -> Ezetimibe Glucuronide [cytosol] + proton [cytosol]

489. beta-glucuronidase reaction product export Ezetimibe, periplasmatic
   Ezetimibe [cytosol] -> Ezetimibe [periplasm]

490. Ezetimibe diffusion extracellular to periplasm
   Ezetimibe [extracellular space] <-> Ezetimibe [periplasm]

491. formaldehyde diffusion extracellular to periplasm
   formaldehyde [extracellular space] <-> formaldehyde [periplasm]

492. Free Diffusion, periplasmatic
   formaldehyde [periplasm] <-> formaldehyde [cytosol]

493. 5-Fluorocytosine diffusion extracellular to periplasm
   5-Fluorocytosine [extracellular space] <-> 5-Fluorocytosine [periplasm]

494. 5-fluorocytosine transport via Faciliated Diffusion, periplasmatic
   5-Fluorocytosine [periplasm] <-> 5-Fluorocytosine [cytosol]

495. Fe2+ diffusion extracellular to periplasm
   Fe2+ [extracellular space] <-> Fe2+ [periplasm]

496. iron (II) transport via ABC system, periplasmatic
   ATP [cytosol] + Fe2+ [periplasm] + Water [cytosol] -> ADP [cytosol] + Fe2+ [cytosol] + proton [cytosol] + hydrogenphosphate [cytosol]

497. Fe3+ diffusion extracellular to periplasm
   Fe3+ [extracellular space] <-> Fe3+ [periplasm]

498. iron (III) transport via ABC system, periplasmatic, EC 3.6.3.30
   ATP [cytosol] + Fe3+ [periplasm] + Water [cytosol] -> ADP [cytosol] + Fe3+ [cytosol] + proton [cytosol] + hydrogenphosphate [cytosol]

499. iron III transport, periplasmatic
   Fe3+ [periplasm] -> Fe3+ [cytosol]

500. Ferrichrome diffusion extracellular to periplasm
   Ferrichrome [extracellular space] <-> Ferrichrome [periplasm]

501. Ferrichrome transport via ABC module, periplasmatic, EC 3.6.3.34
   ATP [cytosol] + Ferrichrome [periplasm] + Water [cytosol] -> ADP [cytosol] + Ferrichrome [cytosol] + proton [cytosol] + hydrogenphosphate [cytosol]

502. Folate secretion, periplasmatic
   Folate [cytosol] -> Folate [periplasm]

503. Folate diffusion extracellular to periplasm
   Folate [extracellular space] <-> Folate [periplasm]

504. Formate diffusion extracellular to periplasm
   Formate [extracellular space] <-> Formate [periplasm]

505. formate transport in via proton symport, periplasmatic
   Formate [periplasm] + proton [periplasm] <-> Formate [cytosol] + proton [cytosol]

506. D-Fructuronate diffusion extracellular to periplasm
   D-Fructuronate [extracellular space] <-> D-Fructuronate [periplasm]

507. D-fructuronate transport via proton symport, reversible, periplasmatic
   D-Fructuronate [periplasm] + proton [periplasm] <-> D-Fructuronate [cytosol] + proton [cytosol]

508. D-Fructose diffusion extracellular to periplasm
   D-Fructose [extracellular space] <-> D-Fructose [periplasm]

509. D-fructose transport via PEP:Pyr PTS, periplasmatic
   D-Fructose [periplasm] + Phosphoenolpyruvate [cytosol] -> D-Fructose 1-phosphate [cytosol] + Pyruvate [cytosol]

510. L-Fucose 1-phosphate diffusion extracellular to periplasm
   L-Fucose 1-phosphate [extracellular space] <-> L-Fucose 1-phosphate [periplasm]

511. Fucose 1-phosphate transport via phosphate antiport, periplasmatic
   L-Fucose 1-phosphate [periplasm] + 2 hydrogenphosphate [cytosol] <-> L-Fucose 1-phosphate [cytosol] + 2 hydrogenphosphate [periplasm]

512. Fumarate diffusion extracellular to periplasm
   Fumarate [extracellular space] <-> Fumarate [periplasm]

513. Fumarate transport via proton symport (2 H), periplasmatic
   Fumarate [periplasm] + 2 proton [periplasm] -> Fumarate [cytosol] + 2 proton [cytosol]

514. Fumarate transport via diffusion, periplasmatic
   Fumarate [cytosol] <-> Fumarate [periplasm]

515. fumarate irreversible transport via symport, periplasmatic
   Fumarate [periplasm] + proton [periplasm] -> Fumarate [cytosol] + proton [cytosol]

516. fluvstatin-glucuronide diffusion extracellular to periplasm
   fluvstatin-glucuronide [extracellular space] <-> fluvstatin-glucuronide [periplasm]

517. Glucuronate transport in via proton symport fluvstatin-glucuronide, periplasmatic
   fluvstatin-glucuronide [periplasm] + proton [periplasm] -> fluvstatin-glucuronide [cytosol] + proton [cytosol]

518. des-isopropyl-dihydro-fluvastatin-tetranor-glucuronide diffusion extracellular to periplasm
   des-isopropyl-dihydro-fluvastatin-tetranor-glucuronide [extracellular space] <-> des-isopropyl-dihydro-fluvastatin-tetranor-glucuronide [periplasm]

519. Glucuronate transport in via proton symport des-isopropyl-dihydro-fluvastatin-tetranor-glucuronide, periplasmatic
   des-isopropyl-dihydro-fluvastatin-tetranor-glucuronide [periplasm] + proton [periplasm] -> des-isopropyl-dihydro-fluvastatin-tetranor-glucuronide [cytosol] + proton [cytosol]

520. beta-glucuronidase reaction product export des-isopropyl-dihydro-fluvastatin-tetranor, periplasmatic
   des-isopropyl-dihydro-fluvastatin-tetranor [cytosol] -> des-isopropyl-dihydro-fluvastatin-tetranor [periplasm]

521. des-isopropyl-dihydro-fluvastatin-tetranor diffusion extracellular to periplasm
   des-isopropyl-dihydro-fluvastatin-tetranor [extracellular space] <-> des-isopropyl-dihydro-fluvastatin-tetranor [periplasm]

522. beta-glucuronidase reaction product export fluvastatin, periplasmatic
   fluvastatin [cytosol] -> fluvastatin [periplasm]

523. fluvastatin diffusion extracellular to periplasm
   fluvastatin [extracellular space] <-> fluvastatin [periplasm]

524. D-Glucose 6-phosphate diffusion extracellular to periplasm
   D-Glucose 6-phosphate [extracellular space] <-> D-Glucose 6-phosphate [periplasm]

525. Glucose-6-phosphate transport via phosphate antiport, periplasmatic
   D-Glucose 6-phosphate [periplasm] + 2 hydrogenphosphate [cytosol] -> D-Glucose 6-phosphate [cytosol] + 2 hydrogenphosphate [periplasm]

526. D-Galactonate diffusion extracellular to periplasm
   D-Galactonate [extracellular space] <-> D-Galactonate [periplasm]

527. D-galactonate transport via proton symport, reversible, periplasmatic
   D-Galactonate [periplasm] + proton [periplasm] <-> D-Galactonate [cytosol] + proton [cytosol]

528. D-Galactarate diffusion extracellular to periplasm
   D-Galactarate [extracellular space] <-> D-Galactarate [periplasm]

529. galactarate transport in via proton symport, periplasmatic
   D-Galactarate [periplasm] + proton [periplasm] <-> D-Galactarate [cytosol] + proton [cytosol]

530. galactitol diffusion extracellular to periplasm
   galactitol [extracellular space] <-> galactitol [periplasm]

531. Galactitol transport via PEP:Pyr PTS, periplasmatic
   galactitol [periplasm] + Phosphoenolpyruvate [cytosol] -> Galactitol 1-phosphate [cytosol] + Pyruvate [cytosol]

532. galacturonate transport in via proton symport, periplasmatic
   D-Galacturonate [cytosol] + proton [cytosol] <-> D-Galacturonate [periplasm] + proton [periplasm]

533. D-Galacturonate diffusion extracellular to periplasm
   D-Galacturonate [extracellular space] <-> D-Galacturonate [periplasm]

534. D-Galactose diffusion extracellular to periplasm
   D-Galactose [extracellular space] <-> D-Galactose [periplasm]

535. D-galactose transport via ABC system, periplasmatic, EC 3.6.3.17
   ATP [cytosol] + D-Galactose [periplasm] + Water [cytosol] -> ADP [cytosol] + D-Galactose [cytosol] + proton [cytosol] + hydrogenphosphate [cytosol]

536. Galactose Transport (Uniport), periplasmatic
   D-Galactose [periplasm] <-> D-Galactose [cytosol]

537. D-Galactose Transport via Proton Symport, periplasmatic
   D-Galactose [periplasm] + 2 proton [periplasm] -> D-Galactose [cytosol] + 2 proton [cytosol]

538. D-Glucosamine diffusion extracellular to periplasm
   D-Glucosamine [extracellular space] <-> D-Glucosamine [periplasm]

539. D-glucosamine transport via PEP:Pyr PTS, periplasmatic
   D-Glucosamine [periplasm] + Phosphoenolpyruvate [cytosol] -> D-Glucosamine 6-phosphate [cytosol] + Pyruvate [cytosol]

540. gamma-butyrobetaine transport, periplasmatic
   gamma-butyrobetaine [cytosol] -> gamma-butyrobetaine [periplasm]

541. glucuronide-conjugate of 3-methoxy-acetaminophen diffusion extracellular to periplasm
   glucuronide-conjugate of 3-methoxy-acetaminophen [extracellular space] <-> glucuronide-conjugate of 3-methoxy-acetaminophen [periplasm]

542. Glucuronate transport in via proton symport glucuronide-conjugate of 3-methoxy-acetaminophen, periplasmatic
   glucuronide-conjugate of 3-methoxy-acetaminophen [periplasm] + proton [periplasm] -> glucuronide-conjugate of 3-methoxy-acetaminophen [cytosol] + proton [cytosol]

543. D-gluconate diffusion extracellular to periplasm
   D-gluconate [extracellular space] <-> D-gluconate [periplasm]

544. D-gluconate transport via proton symport, reversible, periplasmatic
   D-gluconate [periplasm] + proton [periplasm] <-> D-gluconate [cytosol] + proton [cytosol]

545. D-glucarate(2-) diffusion extracellular to periplasm
   D-glucarate(2-) [extracellular space] <-> D-glucarate(2-) [periplasm]

546. glucarate transport in via proton symport, periplasmatic
   D-glucarate(2-) [periplasm] + proton [periplasm] <-> D-glucarate(2-) [cytosol] + proton [cytosol]

547. D-glucuronate diffusion extracellular to periplasm
   D-glucuronate [extracellular space] <-> D-glucuronate [periplasm]

548. glucuronate transport in via proton symport, periplasmatic
   D-glucuronate [periplasm] + proton [periplasm] <-> D-glucuronate [cytosol] + proton [cytosol]

549. D-glucose diffusion extracellular to periplasm
   D-glucose [extracellular space] <-> D-glucose [periplasm]

550. D-glucose transport via ABC system, periplasmatic, EC 3.6.3.17
   ATP [cytosol] + D-glucose [periplasm] + Water [cytosol] -> ADP [cytosol] + D-glucose [cytosol] + proton [cytosol] + hydrogenphosphate [cytosol]

551. D-glucose transport via PEP:Pyr PTS, periplasmatic
   D-glucose [periplasm] + Phosphoenolpyruvate [cytosol] -> D-Glucose 6-phosphate [cytosol] + Pyruvate [cytosol]

552. L-glutamine diffusion extracellular to periplasm
   L-glutamine [extracellular space] <-> L-glutamine [periplasm]

553. L-glutamine transport via ABC system, periplasmatic, EC 3.6.3.21
   ATP [cytosol] + L-glutamine [periplasm] + Water [cytosol] -> ADP [cytosol] + L-glutamine [cytosol] + proton [cytosol] + hydrogenphosphate [cytosol]

554. L-glutamine reversible transport via proton symport, periplasmatic
   L-glutamine [periplasm] + proton [periplasm] <-> L-glutamine [cytosol] + proton [cytosol]

555. Galantamine Glucuronide diffusion extracellular to periplasm
   Galantamine Glucuronide [extracellular space] <-> Galantamine Glucuronide [periplasm]

556. Glucuronate transport in via proton symport Galantamine Glucuronide, periplasmatic
   Galantamine Glucuronide [periplasm] + proton [periplasm] -> Galantamine Glucuronide [cytosol] + proton [cytosol]

557. beta-glucuronidase reaction product export Galantamine, periplasmatic
   Galantamine [cytosol] -> Galantamine [periplasm]

558. Galantamine diffusion extracellular to periplasm
   Galantamine [extracellular space] <-> Galantamine [periplasm]

559. L-glutamate diffusion extracellular to periplasm
   L-glutamate [extracellular space] <-> L-glutamate [periplasm]

560. L-glutamate transport via ABC system, periplasmatic, EC 3.6.3.21
   ATP [cytosol] + L-glutamate [periplasm] + Water [cytosol] -> ADP [cytosol] + L-glutamate [cytosol] + proton [cytosol] + hydrogenphosphate [cytosol]

561. L-glutamate transport in via proton symport, periplasmatic
   L-glutamate [periplasm] + proton [periplasm] -> L-glutamate [cytosol] + proton [cytosol]

562. Major Facilitator (Mfs) Tcdb:2.A.18.6.3, periplasmatic
   L-glutamate [periplasm] + Sodium [periplasm] -> L-glutamate [cytosol] + Sodium [cytosol]

563. Glycyl-L-asparagine diffusion extracellular to periplasm
   Glycyl-L-asparagine [extracellular space] <-> Glycyl-L-asparagine [periplasm]

564. Glycyl-L-asparagine transport via ABC system, periplasmatic
   ATP [cytosol] + Glycyl-L-asparagine [periplasm] + Water [cytosol] -> ADP [cytosol] + Glycyl-L-asparagine [cytosol] + proton [cytosol] + hydrogenphosphate [cytosol]

565. Glycyl-L-aspartate diffusion extracellular to periplasm
   Glycyl-L-aspartate [extracellular space] <-> Glycyl-L-aspartate [periplasm]

566. Glycyl-L-aspartate transport via ABC system, periplasmatic
   ATP [cytosol] + Glycyl-L-aspartate [periplasm] + Water [cytosol] -> ADP [cytosol] + Glycyl-L-aspartate [cytosol] + proton [cytosol] + hydrogenphosphate [cytosol]

567. glycine betaine diffusion extracellular to periplasm
   glycine betaine [extracellular space] <-> glycine betaine [periplasm]

568. Glycine betaine transport via ABC system, periplasmatic
   ATP [cytosol] + glycine betaine [periplasm] + Water [cytosol] -> ADP [cytosol] + glycine betaine [cytosol] + proton [cytosol] + hydrogenphosphate [cytosol]

569. Glycine betaine transport via proton symport, reversible, periplasmatic
   glycine betaine [periplasm] + proton [periplasm] <-> glycine betaine [cytosol] + proton [cytosol]

570. Glycerol 3-phosphate diffusion extracellular to periplasm
   Glycerol 3-phosphate [extracellular space] <-> Glycerol 3-phosphate [periplasm]

571. sn-Glycerol 3-phosphate transport via ABC system, periplasmatic, EC 3.6.3.20
   ATP [cytosol] + Glycerol 3-phosphate [periplasm] + Water [cytosol] -> ADP [cytosol] + Glycerol 3-phosphate [cytosol] + proton [cytosol] + hydrogenphosphate [cytosol]

572. glycerol-3-phosphate transport in via proton symport irreversible, periplasmatic
   Glycerol 3-phosphate [periplasm] + proton [periplasm] -> Glycerol 3-phosphate [cytosol] + proton [cytosol]

573. Gly-Cys diffusion extracellular to periplasm
   Gly-Cys [extracellular space] <-> Gly-Cys [periplasm]

574. Gly-Cys ABC transporter, periplasmatic
   ATP [cytosol] + Gly-Cys [periplasm] + Water [cytosol] -> ADP [cytosol] + Gly-Cys [cytosol] + proton [cytosol] + hydrogenphosphate [cytosol]

575. Glycerol diffusion extracellular to periplasm
   Glycerol [extracellular space] <-> Glycerol [periplasm]

576. Glycerol Transport via Channel, periplasmatic
   Glycerol [cytosol] <-> Glycerol [periplasm]

577. Glycyl-L-glutamine diffusion extracellular to periplasm
   Glycyl-L-glutamine [extracellular space] <-> Glycyl-L-glutamine [periplasm]

578. Glycyl-L-glutamine transport via ABC system, periplasmatic
   ATP [cytosol] + Glycyl-L-glutamine [periplasm] + Water [cytosol] -> ADP [cytosol] + Glycyl-L-glutamine [cytosol] + proton [cytosol] + hydrogenphosphate [cytosol]

579. Glycyl-L-glutamate diffusion extracellular to periplasm
   Glycyl-L-glutamate [extracellular space] <-> Glycyl-L-glutamate [periplasm]

580. Glycyl-L-glutamate transport via ABC system, periplasmatic
   ATP [cytosol] + Glycyl-L-glutamate [periplasm] + Water [cytosol] -> ADP [cytosol] + Glycyl-L-glutamate [cytosol] + proton [cytosol] + hydrogenphosphate [cytosol]

581. Glycylleucine diffusion extracellular to periplasm
   Glycylleucine [extracellular space] <-> Glycylleucine [periplasm]

582. Transport of Glycylleucine by the Apical Pept1 Amino Acid Transporters, periplasmatic
   Glycylleucine [periplasm] + proton [periplasm] -> Glycylleucine [cytosol] + proton [cytosol]

583. Glycyl-L-methionine diffusion extracellular to periplasm
   Glycyl-L-methionine [extracellular space] <-> Glycyl-L-methionine [periplasm]

584. Glycyl-L-methionine transport via ABC system, periplasmatic
   ATP [cytosol] + Glycyl-L-methionine [periplasm] + Water [cytosol] -> ADP [cytosol] + Glycyl-L-methionine [cytosol] + proton [cytosol] + hydrogenphosphate [cytosol]

585. Glycylphenylalanine diffusion extracellular to periplasm
   Glycylphenylalanine [extracellular space] <-> Glycylphenylalanine [periplasm]

586. Glycyl-L-phenylalanine transport via ABC system, periplasmatic
   ATP [cytosol] + Glycylphenylalanine [periplasm] + Water [cytosol] -> ADP [cytosol] + Glycylphenylalanine [cytosol] + proton [cytosol] + hydrogenphosphate [cytosol]

587. Glycylproline diffusion extracellular to periplasm
   Glycylproline [extracellular space] <-> Glycylproline [periplasm]

588. Glycyl-L-proline transport via ABC system, periplasmatic
   ATP [cytosol] + Glycylproline [periplasm] + Water [cytosol] -> ADP [cytosol] + Glycylproline [cytosol] + proton [cytosol] + hydrogenphosphate [cytosol]

589. Glycyl-L-tyrosine diffusion extracellular to periplasm
   Glycyl-L-tyrosine [extracellular space] <-> Glycyl-L-tyrosine [periplasm]

590. Glycyl-L-tyrosine transport via ABC system, periplasmatic
   ATP [cytosol] + Glycyl-L-tyrosine [periplasm] + Water [cytosol] -> ADP [cytosol] + Glycyl-L-tyrosine [cytosol] + proton [cytosol] + hydrogenphosphate [cytosol]

591. Glycine diffusion extracellular to periplasm
   Glycine [extracellular space] <-> Glycine [periplasm]

592. Glycine Reversible Transport via Proton Symport, periplasmatic
   Glycine [periplasm] + proton [periplasm] <-> Glycine [cytosol] + proton [cytosol]

593. Gemfibrozil 1-O-Beta-Glucuronide diffusion extracellular to periplasm
   Gemfibrozil 1-O-Beta-Glucuronide [extracellular space] <-> Gemfibrozil 1-O-Beta-Glucuronide [periplasm]

594. Glucuronate transport in via proton symport Gemfibrozil 1-O-Beta-Glucuronide, periplasmatic
   Gemfibrozil 1-O-Beta-Glucuronide [periplasm] + proton [periplasm] -> Gemfibrozil 1-O-Beta-Glucuronide [cytosol] + proton [cytosol]

595. M3 Glucuronide diffusion extracellular to periplasm
   M3 Glucuronide [extracellular space] <-> M3 Glucuronide [periplasm]

596. Glucuronate transport in via proton symport M3 Glucuronide, periplasmatic
   M3 Glucuronide [periplasm] + proton [periplasm] -> M3 Glucuronide [cytosol] + proton [cytosol]

597. beta-glucuronidase reaction product export Gemfibrozil M3 (Benzoic Acid Metabolite), periplasmatic
   Gemfibrozil M3 (Benzoic Acid Metabolite) [cytosol] -> Gemfibrozil M3 (Benzoic Acid Metabolite) [periplasm]

598. Gemfibrozil M3 (Benzoic Acid Metabolite) diffusion extracellular to periplasm
   Gemfibrozil M3 (Benzoic Acid Metabolite) [extracellular space] <-> Gemfibrozil M3 (Benzoic Acid Metabolite) [periplasm]

599. M2 Glucuronide diffusion extracellular to periplasm
   M2 Glucuronide [extracellular space] <-> M2 Glucuronide [periplasm]

600. Glucuronate transport in via proton symport M2 Glucuronide, periplasmatic
   M2 Glucuronide [periplasm] + proton [periplasm] -> M2 Glucuronide [cytosol] + proton [cytosol]

601. beta-glucuronidase reaction product export Gemfibrozil M2 (Benzyl Alcohol Metabolite), periplasmatic
   Gemfibrozil M2 (Benzyl Alcohol Metabolite) [cytosol] -> Gemfibrozil M2 (Benzyl Alcohol Metabolite) [periplasm]

602. Gemfibrozil M2 (Benzyl Alcohol Metabolite) diffusion extracellular to periplasm
   Gemfibrozil M2 (Benzyl Alcohol Metabolite) [extracellular space] <-> Gemfibrozil M2 (Benzyl Alcohol Metabolite) [periplasm]

603. M1 Glucuronide diffusion extracellular to periplasm
   M1 Glucuronide [extracellular space] <-> M1 Glucuronide [periplasm]

604. Glucuronate transport in via proton symport M1 Glucuronide, periplasmatic
   M1 Glucuronide [periplasm] + proton [periplasm] -> M1 Glucuronide [cytosol] + proton [cytosol]

605. beta-glucuronidase reaction product export Gemfibrozil M1 (4-Ring Hydroxylated Metabolite), periplasmatic
   Gemfibrozil M1 (4-Ring Hydroxylated Metabolite) [cytosol] -> Gemfibrozil M1 (4-Ring Hydroxylated Metabolite) [periplasm]

606. Gemfibrozil M1 (4-Ring Hydroxylated Metabolite) diffusion extracellular to periplasm
   Gemfibrozil M1 (4-Ring Hydroxylated Metabolite) [extracellular space] <-> Gemfibrozil M1 (4-Ring Hydroxylated Metabolite) [periplasm]

607. beta-glucuronidase reaction product export Gemfibrozil, periplasmatic
   Gemfibrozil [cytosol] -> Gemfibrozil [periplasm]

608. Gemfibrozil diffusion extracellular to periplasm
   Gemfibrozil [extracellular space] <-> Gemfibrozil [periplasm]

609. Guanosine diffusion extracellular to periplasm
   Guanosine [extracellular space] <-> Guanosine [periplasm]

610. Guanosine Transport in via Proton Symport Reversible, periplasmatic
   Guanosine [periplasm] + proton [periplasm] <-> Guanosine [cytosol] + proton [cytosol]

611. glucuronide-thiomethyl-acetaminophen conjugate diffusion extracellular to periplasm
   glucuronide-thiomethyl-acetaminophen conjugate [extracellular space] <-> glucuronide-thiomethyl-acetaminophen conjugate [periplasm]

612. Glucuronate transport in via proton symport glucuronide-thiomethyl-acetaminophen conjugate, periplasmatic
   glucuronide-thiomethyl-acetaminophen conjugate [periplasm] + proton [periplasm] -> glucuronide-thiomethyl-acetaminophen conjugate [cytosol] + proton [cytosol]

613. Water diffusion extracellular to periplasm
   Water [extracellular space] <-> Water [periplasm]

614. H2O Transport via Diffusion, periplasmatic
   Water [periplasm] <-> Water [cytosol]

615. hydrogen transport, periplasmatic
   Hydrogen [cytosol] <-> Hydrogen [periplasm]

616. Hydrogen diffusion extracellular to periplasm
   Hydrogen [extracellular space] <-> Hydrogen [periplasm]

617. Hexadecanoate (n-C16:0) diffusion extracellular to periplasm
   Hexadecanoate (n-C16:0) [extracellular space] <-> Hexadecanoate (n-C16:0) [periplasm]

618. Hexadecanoate transport via proton symport, periplasmatic
   proton [periplasm] + Hexadecanoate (n-C16:0) [periplasm] -> proton [cytosol] + Hexadecanoate (n-C16:0) [cytosol]

619. hexanesulfonate diffusion extracellular to periplasm
   hexanesulfonate [extracellular space] <-> hexanesulfonate [periplasm]

620. hexanesulfonate transport via ABC system, periplasmatic
   ATP [cytosol] + Water [cytosol] + hexanesulfonate [periplasm] -> ADP [cytosol] + proton [cytosol] + hexanesulfonate [cytosol] + hydrogenphosphate [cytosol]

621. Mercury (Hg+2) ABC transporter, periplasmatic
   ATP [cytosol] + Water [cytosol] + Hg2+ [cytosol] -> ADP [cytosol] + proton [cytosol] + Hg2+ [periplasm] + hydrogenphosphate [cytosol]

622. Hg2+ diffusion extracellular to periplasm
   Hg2+ [extracellular space] <-> Hg2+ [periplasm]

623. L-histidine diffusion extracellular to periplasm
   L-histidine [extracellular space] <-> L-histidine [periplasm]

624. Transport of L-Histidine by Y+ Transporter, periplasmatic
   L-histidine [cytosol] <-> L-histidine [periplasm]

625. L-histidine transport via ABC system, periplasmatic, EC 3.6.3.21
   ATP [cytosol] + Water [cytosol] + L-histidine [periplasm] -> ADP [cytosol] + proton [cytosol] + L-histidine [cytosol] + hydrogenphosphate [cytosol]

626. L histidine transport in via proton symport, periplasmatic
   proton [periplasm] + L-histidine [periplasm] -> proton [cytosol] + L-histidine [cytosol]

627. Hesperetin 3,7-Diglucuronide diffusion extracellular to periplasm
   Hesperetin 3,7-Diglucuronide [extracellular space] <-> Hesperetin 3,7-Diglucuronide [periplasm]

628. Glucuronate transport in via proton symport Hesperetin 3 7-Diglucuronide, periplasmatic
   proton [periplasm] + Hesperetin 3,7-Diglucuronide [periplasm] -> proton [cytosol] + Hesperetin 3,7-Diglucuronide [cytosol]

629. Hesperetin 3-O-Glucuronide 7-Sulfate diffusion extracellular to periplasm
   Hesperetin 3-O-Glucuronide 7-Sulfate [extracellular space] <-> Hesperetin 3-O-Glucuronide 7-Sulfate [periplasm]

630. Glucuronate transport in via proton symport Hesperetin 3-O-Glucuronide 7-Sulfate, periplasmatic
   proton [periplasm] + Hesperetin 3-O-Glucuronide 7-Sulfate [periplasm] -> proton [cytosol] + Hesperetin 3-O-Glucuronide 7-Sulfate [cytosol]

631. Hesperetin 3-O-Glucuronide (Aglycone Of Hesperidin) diffusion extracellular to periplasm
   Hesperetin 3-O-Glucuronide (Aglycone Of Hesperidin) [extracellular space] <-> Hesperetin 3-O-Glucuronide (Aglycone Of Hesperidin) [periplasm]

632. Glucuronate transport in via proton symport Hesperetin 3-O-Glucuronide (Aglycone Of Hesperidin), periplasmatic
   proton [periplasm] + Hesperetin 3-O-Glucuronide (Aglycone Of Hesperidin) [periplasm] -> proton [cytosol] + Hesperetin 3-O-Glucuronide (Aglycone Of Hesperidin) [cytosol]

633. beta-glucuronidase reaction product export Hesperetin 3-O-Glucuronide (Aglycone Of Hesperidin), periplasmatic
   Hesperetin 3-O-Glucuronide (Aglycone Of Hesperidin) [cytosol] -> Hesperetin 3-O-Glucuronide (Aglycone Of Hesperidin) [periplasm]

634. beta-glucuronidase reaction product export Hesperetin 3-O-Sulfate, periplasmatic
   Hesperetin 3-O-Sulfate [cytosol] -> Hesperetin 3-O-Sulfate [periplasm]

635. Hesperetin 3-O-Sulfate diffusion extracellular to periplasm
   Hesperetin 3-O-Sulfate [extracellular space] <-> Hesperetin 3-O-Sulfate [periplasm]

636. Hesperetin 7-O-Glucuronide 3-Sulfate diffusion extracellular to periplasm
   Hesperetin 7-O-Glucuronide 3-Sulfate [extracellular space] <-> Hesperetin 7-O-Glucuronide 3-Sulfate [periplasm]

637. Glucuronate transport in via proton symport Hesperetin 7-O-Glucuronide 3-Sulfate, periplasmatic
   proton [periplasm] + Hesperetin 7-O-Glucuronide 3-Sulfate [periplasm] -> proton [cytosol] + Hesperetin 7-O-Glucuronide 3-Sulfate [cytosol]

638. Hesperetin 7-O-Glucuronide (Aglycone Of Hesperidin) diffusion extracellular to periplasm
   Hesperetin 7-O-Glucuronide (Aglycone Of Hesperidin) [extracellular space] <-> Hesperetin 7-O-Glucuronide (Aglycone Of Hesperidin) [periplasm]

639. Glucuronate transport in via proton symport Hesperetin 7-O-Glucuronide (Aglycone Of Hesperidin), periplasmatic
   proton [periplasm] + Hesperetin 7-O-Glucuronide (Aglycone Of Hesperidin) [periplasm] -> proton [cytosol] + Hesperetin 7-O-Glucuronide (Aglycone Of Hesperidin) [cytosol]

640. beta-glucuronidase reaction product export Hesperetin 7-O-Glucuronide (Aglycone Of Hesperidin), periplasmatic
   Hesperetin 7-O-Glucuronide (Aglycone Of Hesperidin) [cytosol] -> Hesperetin 7-O-Glucuronide (Aglycone Of Hesperidin) [periplasm]

641. beta-glucuronidase reaction product export Hesperetin 7-O-Sulfate, periplasmatic
   Hesperetin 7-O-Sulfate [cytosol] -> Hesperetin 7-O-Sulfate [periplasm]

642. Hesperetin 7-O-Sulfate diffusion extracellular to periplasm
   Hesperetin 7-O-Sulfate [extracellular space] <-> Hesperetin 7-O-Sulfate [periplasm]

643. beta-glucuronidase reaction product export Hesperetin, periplasmatic
   Hesperetin [cytosol] -> Hesperetin [periplasm]

644. Hesperetin diffusion extracellular to periplasm
   Hesperetin [extracellular space] <-> Hesperetin [periplasm]

645. Hypoxanthine diffusion extracellular to periplasm
   Hypoxanthine [extracellular space] <-> Hypoxanthine [periplasm]

646. Hypoxanthine transport irreversible, periplasmatic
   Hypoxanthine [periplasm] -> Hypoxanthine [cytosol]

647. proton diffusion extracellular to periplasm
   proton [extracellular space] <-> proton [periplasm]

648. ibuprofen acyl glucuronide diffusion extracellular to periplasm
   ibuprofen acyl glucuronide [extracellular space] <-> ibuprofen acyl glucuronide [periplasm]

649. Glucuronate transport in via proton symport ibuprofen acyl glucuronide, periplasmatic
   proton [periplasm] + ibuprofen acyl glucuronide [periplasm] -> proton [cytosol] + ibuprofen acyl glucuronide [cytosol]

650. beta-glucuronidase reaction product export ibuprofen-S, periplasmatic
   ibuprofen-S [cytosol] -> ibuprofen-S [periplasm]

651. ibuprofen-S diffusion extracellular to periplasm
   ibuprofen-S [extracellular space] <-> ibuprofen-S [periplasm]

652. L-Idonate diffusion extracellular to periplasm
   L-Idonate [extracellular space] <-> L-Idonate [periplasm]

653. L-idonate transport via proton symport, reversible, periplasmatic, EC 3.6.3
   proton [periplasm] + L-Idonate [periplasm] <-> proton [cytosol] + L-Idonate [cytosol]

654. L-isoleucine diffusion extracellular to periplasm
   L-isoleucine [extracellular space] <-> L-isoleucine [periplasm]

655. L-isoleucine transport via ABC system, periplasmatic
   ATP [cytosol] + Water [cytosol] + L-isoleucine [periplasm] -> ADP [cytosol] + proton [cytosol] + L-isoleucine [cytosol] + hydrogenphosphate [cytosol]

656. L-isoleucine reversible transport via proton symport, periplasmatic
   proton [periplasm] + L-isoleucine [periplasm] <-> proton [cytosol] + L-isoleucine [cytosol]

657. Indomethacin Glucuronide diffusion extracellular to periplasm
   Indomethacin Glucuronide [extracellular space] <-> Indomethacin Glucuronide [periplasm]

658. Glucuronate transport in via proton symport Indomethacin Glucuronide, periplasmatic
   proton [periplasm] + Indomethacin Glucuronide [periplasm] -> proton [cytosol] + Indomethacin Glucuronide [cytosol]

659. beta-glucuronidase reaction product export Indomethacin, periplasmatic
   Indomethacin [cytosol] -> Indomethacin [periplasm]

660. Indomethacin diffusion extracellular to periplasm
   Indomethacin [extracellular space] <-> Indomethacin [periplasm]

661. indole-3-acetate diffusion extracellular to periplasm
   indole-3-acetate [extracellular space] <-> indole-3-acetate [periplasm]

662. Indole-3-acetate transport in via proton symport reversible, periplasmatic
   proton [periplasm] + indole-3-acetate [periplasm] <-> proton [cytosol] + indole-3-acetate [cytosol]

663. Indole diffusion extracellular to periplasm
   Indole [extracellular space] <-> Indole [periplasm]

664. Indole transport via proton symport, reversible, periplasmatic
   proton [periplasm] + Indole [periplasm] <-> proton [cytosol] + Indole [cytosol]

665. Inosine diffusion extracellular to periplasm
   Inosine [extracellular space] <-> Inosine [periplasm]

666. Inosine Transport in via Proton Symport, Reversible, periplasmatic
   proton [periplasm] + Inosine [periplasm] <-> proton [cytosol] + Inosine [cytosol]

667. Indanyl Glucuronide M1 diffusion extracellular to periplasm
   Indanyl Glucuronide M1 [extracellular space] <-> Indanyl Glucuronide M1 [periplasm]

668. Glucuronate transport in via proton symport Indanyl Glucuronide M1, periplasmatic
   proton [periplasm] + Indanyl Glucuronide M1 [periplasm] -> proton [cytosol] + Indanyl Glucuronide M1 [cytosol]

669. beta-glucuronidase reaction product export Indinavir, periplasmatic
   Indinavir [cytosol] -> Indinavir [periplasm]

670. Indinavir diffusion extracellular to periplasm
   Indinavir [extracellular space] <-> Indinavir [periplasm]

671. Isethionic acid diffusion extracellular to periplasm
   Isethionic acid [extracellular space] <-> Isethionic acid [periplasm]

672. isethionate transport via ABC system, periplasmatic
   ATP [cytosol] + Water [cytosol] + Isethionic acid [periplasm] -> ADP [cytosol] + proton [cytosol] + Isethionic acid [cytosol] + hydrogenphosphate [cytosol]

673. Isoniazid diffusion extracellular to periplasm
   Isoniazid [extracellular space] <-> Isoniazid [periplasm]

674. Isoniazid permease, periplasmatic
   Isoniazid [periplasm] <-> Isoniazid [cytosol]

675. Isosorbide 5-Mononitrate 2-Beta-D-Glucuronide diffusion extracellular to periplasm
   Isosorbide 5-Mononitrate 2-Beta-D-Glucuronide [extracellular space] <-> Isosorbide 5-Mononitrate 2-Beta-D-Glucuronide [periplasm]

676. Glucuronate transport in via proton symport Isosorbide 5-Mononitrate 2-Beta-D-Glucuronide, periplasmatic
   proton [periplasm] + Isosorbide 5-Mononitrate 2-Beta-D-Glucuronide [periplasm] -> proton [cytosol] + Isosorbide 5-Mononitrate 2-Beta-D-Glucuronide [cytosol]

677. beta-glucuronidase reaction product export Isosorbide 5-Mononitrate, periplasmatic
   Isosorbide 5-Mononitrate [cytosol] -> Isosorbide 5-Mononitrate [periplasm]

Subsystem: Transport, periplasmatic